KBase model GCF_000022325.1: Terpenoid backbone biosynthesis
Organism: Caldicellulosiruptor bescii DSM 6725
12 reactions and 7 genes.
The model file names no subsystems; reactions are grouped by the subsystem or pathway that their identifiers have in BiGG, VMH, KEGG or MetaCyc, so a group may be only a fragment of its pathway.

1. dimethyallyl diphosphate:NADP+ oxidoreductase (rxn04996_c0), EC 1.17.1.2
   NADPH + H+ + 1-Hydroxy-2-methyl-2-butenyl 4-diphosphate => H2O + NADP + DMAPP  (cytosol)
   Genes: ispH

2. Dimethylallyl-diphosphate:isopentenyl-diphosphate (rxn01213_c0), EC 2.5.1.1
   Isopentenyldiphosphate + DMAPP => PPi + H+ + Geranyldiphosphate  (cytosol)
   Genes: ATHE_RS05025

3. Geranyl-diphosphate:isopentenyl-diphosphate geranyltrans-transferase (rxn01466_c0), EC 2.5.1.10
   Isopentenyldiphosphate + Geranyldiphosphate => PPi + H+ + Farnesyldiphosphate  (cytosol)
   Genes: ATHE_RS05025

4. Undecaprenyl diphosphate synthase (rxn09345_c0), EC 2.5.1.31
   8 Isopentenyldiphosphate + Farnesyldiphosphate <=> 8 PPi + 8 H+ + Bactoprenyl diphosphate  (cytosol)
   Genes: ATHE_RS09110

5. (2E,6E)-farnesyl-diphosphate:isopentenyl-diphosphate farnesyltranstransferase (adding 3 isopentenyl units) (rxn13477_c0), EC 2.5.1.83
   3 Isopentenyldiphosphate + Farnesyldiphosphate => 3 PPi + 3 H+ + all-trans-Hexaprenyl diphosphate  (cytosol)

6. 1-Deoxy-D-xylulose-5-phosphate isomeroreductase (rxn03958_c0), EC 1.1.1.267
   NADP + 2-C-methyl-D-erythritol4-phosphate <=> NADPH + H+ + 1-deoxy-D-xylulose5-phosphate  (cytosol)
   Genes: ATHE_RS09100

7. 1-hydroxy-2-methyl-2-(E)-butenyl 4-diphosphate reductase (dmpp) (rxn08352_c0), EC 1.17.1.2
   NADH + H+ + 1-Hydroxy-2-methyl-2-butenyl 4-diphosphate => H2O + NAD + DMAPP  (cytosol)
   Genes: ispH

8. isopentenyl-diphosphate:NAD+ oxidoreductase (rxn08756_c0), EC 1.17.1.2
   NADH + H+ + 1-Hydroxy-2-methyl-2-butenyl 4-diphosphate => H2O + NAD + Isopentenyldiphosphate  (cytosol)
   Genes: ispH

9. CTP: 2-C-Methyl-D-erythritol 4-phosphate cytidylyltransferase (rxn03907_c0), EC 2.7.7.60
   CTP + 2-C-methyl-D-erythritol4-phosphate <=> PPi + 4--cytidine5-diphospho-2-C-methyl-D-erythritol  (cytosol)
   Genes: ispD

10. ATP:4-(Cytidine 5'-diphospho)-2-C-methyl-D-erythritol 2-phosphotransferase (rxn03908_c0), EC 2.7.1.148
   ATP + 4--cytidine5-diphospho-2-C-methyl-D-erythritol <=> ADP + H+ + 2-phospho-4--cytidine5-diphospho-2-C-methyl-D-erythritol  (cytosol)
   Genes: ispE

11. 2-Phospho-4-(cytidine 5'-diphospho)-2-C-methyl-D-erythritol CMP-lyase (cyclizing) (rxn03910_c0), EC 4.6.1.12
   2-phospho-4--cytidine5-diphospho-2-C-methyl-D-erythritol <=> CMP + 2-C-methyl-D-erythritol2-4-cyclodiphosphate  (cytosol)
   Genes: ispF

12. isopentenyl-diphosphate:NAD(P)+ oxidoreductase (rxn04113_c0), EC 1.17.1.2
   NADPH + H+ + 1-Hydroxy-2-methyl-2-butenyl 4-diphosphate => H2O + NADP + Isopentenyldiphosphate  (cytosol)
   Genes: ispH